Carbon metabolism - Collinsella aerofaciens
KEGG pathway caer01200
Organism: Collinsella aerofaciens (Prokaryotes > Bacteria > Actinomycetota > Collinsella)
Genes are placed on KEGG's reference pathway by orthology. The organism may not use every step.
Class: Pathway map

Glycolysis (Embden-Meyerhof pathway), glucose => pyruvate (module M00001, complete in this genome)
(1) alpha-D-Glucose => alpha-D-Glucose 6-phosphate. ATP + alpha-D-Glucose <=> ADP + alpha-D-Glucose 6-phosphate (R01786, EC 2.7.1.2). Catalysed by glucokinase: CSV91_00855, CSV91_06435.
(2) alpha-D-Glucose 6-phosphate <=> D-Fructose 6-phosphate (R13199, EC 5.3.1.9). Catalysed by glucose-6-phosphate isomerase: CSV91_01180.
(3) D-Fructose 6-phosphate => D-Fructose 1,6-bisphosphate. ATP + D-Fructose 6-phosphate <=> ADP + D-Fructose 1,6-bisphosphate (R00756, EC 2.7.1.11). Catalysed by 6-phosphofructokinase 2: CSV91_02575; ATP-dependent phosphofructokinase / diphosphate-dependent phosphofructokinase: CSV91_05915.
(4) D-Fructose 1,6-bisphosphate <=> Glycerone phosphate + D-Glyceraldehyde 3-phosphate (R01068, EC 4.1.2.13). Catalysed by fructose-bisphosphate aldolase, class II: fba (CSV91_00720).
(5) Glycerone phosphate <=> D-Glyceraldehyde 3-phosphate. D-Glyceraldehyde 3-phosphate <=> Glycerone phosphate (R01015, EC 5.3.1.1). Catalysed by triosephosphate isomerase (TIM): CSV91_00885.
(6) D-Glyceraldehyde 3-phosphate <=> 3-Phospho-D-glyceroyl phosphate. D-Glyceraldehyde 3-phosphate + Orthophosphate + NAD+ <=> 3-Phospho-D-glyceroyl phosphate + NADH + H+ (R01061, EC 1.2.1.12). Catalysed by glyceraldehyde 3-phosphate dehydrogenase (phosphorylating): gap (CSV91_00875).
(7) 3-Phospho-D-glyceroyl phosphate <=> 3-Phospho-D-glycerate. ATP + 3-Phospho-D-glycerate <=> ADP + 3-Phospho-D-glyceroyl phosphate (R01512, EC 2.7.2.3). Catalysed by phosphoglycerate kinase: pgk (CSV91_00880).
(8) 3-Phospho-D-glycerate <=> 2-Phospho-D-glycerate. 2-Phospho-D-glycerate <=> 3-Phospho-D-glycerate (R01518, EC 5.4.2.12). Catalysed by 2,3-bisphosphoglycerate-independent phosphoglycerate mutase: CSV91_00890.
(9) 2-Phospho-D-glycerate <=> Phosphoenolpyruvate. 2-Phospho-D-glycerate <=> Phosphoenolpyruvate + H2O (R00658, EC 4.2.1.11). Catalysed by enolase 1/2/3: CSV91_06590.
(10) Phosphoenolpyruvate => Pyruvate. ATP + Pyruvate <=> ADP + Phosphoenolpyruvate (R00200, EC 2.7.1.40). Catalysed by pyruvate kinase: pyk (CSV91_09025).

Pentose phosphate pathway, non-oxidative phase, fructose-6P => ribose-5P (module M00007, complete in this genome)
(1) D-Fructose 6-phosphate + D-Glyceraldehyde 3-phosphate <=> D-Erythrose 4-phosphate + D-Xylulose 5-phosphate (R01067, EC 2.2.1.1). Catalysed by transketolase: CSV91_04815, CSV91_04820, CSV91_08190, CSV91_08195.
(2) D-Erythrose 4-phosphate + D-Fructose 6-phosphate <=> Sedoheptulose 7-phosphate + D-Glyceraldehyde 3-phosphate. Sedoheptulose 7-phosphate + D-Glyceraldehyde 3-phosphate <=> D-Erythrose 4-phosphate + D-Fructose 6-phosphate (R08575, EC 2.2.1.2). Catalysed by transaldolase: CSV91_07130.
(3) Sedoheptulose 7-phosphate + D-Glyceraldehyde 3-phosphate <=> D-Ribose 5-phosphate + D-Xylulose 5-phosphate (R01641, EC 2.2.1.1). Catalysed by transketolase: CSV91_04815, CSV91_04820, CSV91_08190, CSV91_08195.
(4) D-Xylulose 5-phosphate <=> D-Ribulose 5-phosphate. D-Ribulose 5-phosphate <=> D-Xylulose 5-phosphate (R01529, EC 5.1.3.1). Catalysed by ribulose-phosphate 3-epimerase: CSV91_03050.
(5) D-Ribulose 5-phosphate <=> D-Ribose 5-phosphate. D-Ribose 5-phosphate <=> D-Ribulose 5-phosphate (R01056, EC 5.3.1.6). Catalysed by ribose 5-phosphate isomerase B: rpiB (CSV91_01710).

Serine biosynthesis, glycerate-3P => serine (module M00020, complete in this genome)
(1) 3-Phospho-D-glycerate => 3-Phosphonooxypyruvate. 3-Phospho-D-glycerate + NAD+ <=> 3-Phosphonooxypyruvate + NADH + H+ (R01513, EC 1.1.1.95). Catalysed by D-3-phosphoglycerate dehydrogenase / 2-oxoglutarate reductase: CSV91_04125.
(2) 3-Phosphonooxypyruvate => O-Phospho-L-serine. O-Phospho-L-serine + 2-Oxoglutarate <=> 3-Phosphonooxypyruvate + L-Glutamate (R04173, EC 2.6.1.52). Catalysed by phosphoserine aminotransferase: CSV91_04120.
(3) O-Phospho-L-serine => L-Serine. O-Phospho-L-serine + H2O <=> L-Serine + Orthophosphate (R00582, EC 3.1.3.3). Catalysed by phosphoserine phosphatase: serB (CSV91_09310).

Citrate cycle, first carbon oxidation, oxaloacetate => 2-oxoglutarate (module M00010, complete in this genome)
(1) Oxaloacetate + Acetyl-CoA <=> Citrate. Citrate + CoA <=> Acetyl-CoA + H2O + Oxaloacetate (R00351, EC 2.3.3.1). Catalysed by citrate synthase: CSV91_04905.
(2) Citrate => Isocitrate. Citrate <=> cis-Aconitate + H2O (R01325, EC 4.2.1.3). Catalysed by aconitate hydratase: CSV91_08490. Then: Isocitrate <=> cis-Aconitate + H2O (R01900, EC 4.2.1.3). Catalysed by aconitate hydratase: CSV91_08490. Alternatively: Citrate <=> Isocitrate (R01324, EC 4.2.1.3). Catalysed by aconitate hydratase: CSV91_08490.
(3) Isocitrate <=> 2-Oxoglutarate. Isocitrate + NAD+ <=> 2-Oxoglutarate + CO2 + NADH + H+ (R00709, EC 1.1.1.41). Catalysed by isocitrate dehydrogenase (NAD+): CSV91_06325.

Cysteine biosynthesis, serine => cysteine (module M00021, complete in this genome)
(1) L-Serine => O-Acetyl-L-serine. L-Serine + Acetyl-CoA <=> O-Acetyl-L-serine + CoA (R00586, EC 2.3.1.30). Catalysed by serine O-acetyltransferase: cysE (CSV91_07280).
(2) O-Acetyl-L-serine + Hydrogen sulfide => L-Cysteine. O-Acetyl-L-serine + Hydrogen sulfide <=> L-Cysteine + Acetate (R00897, EC 2.5.1.47). Catalysed by cysteine synthase: cysK (CSV91_04475).

Phosphate acetyltransferase-acetate kinase pathway, acetyl-CoA => acetate (module M00579, complete in this genome)
(1) Acetyl-CoA <=> Acetyl phosphate. Acetyl-CoA + Orthophosphate <=> CoA + Acetyl phosphate (R00230, EC 2.3.1.8). Catalysed by phosphate acetyltransferase: CSV91_00995, CSV91_01420.
(2) Acetyl phosphate <=> Acetate. ATP + Acetate <=> ADP + Acetyl phosphate (R00315, EC 2.7.2.1). Catalysed by acetate kinase: CSV91_01410, CSV91_01415.

Semi-phosphorylative Entner-Doudoroff pathway, gluconate => glycerate-3P (module M00308, partly present)
(1) D-Gluconic acid => 2-Dehydro-3-deoxy-D-gluconate. Reaction R01538. No gene is listed for this step.
(2) 2-Dehydro-3-deoxy-D-gluconate => 2-Dehydro-3-deoxy-6-phospho-D-gluconate. ATP + 2-Dehydro-3-deoxy-D-gluconate <=> ADP + 2-Dehydro-3-deoxy-6-phospho-D-gluconate (R01541, EC 2.7.1.45). Catalysed by 2-dehydro-3-deoxygluconokinase: CSV91_09425.
(3) 2-Dehydro-3-deoxy-6-phospho-D-gluconate <=> D-Glyceraldehyde 3-phosphate + Pyruvate (R05605, EC 4.1.2.14). Catalysed by 2-dehydro-3-deoxyphosphogluconate aldolase / (4S)-4-hydroxy-2-oxoglutarate aldolase: CSV91_09420.
(4) D-Glyceraldehyde 3-phosphate <=> 3-Phospho-D-glyceroyl phosphate. Reaction R01061 (gap), as in step 6 of module M00001.
(5) 3-Phospho-D-glyceroyl phosphate <=> 3-Phospho-D-glycerate. Reaction R01512 (pgk), as in step 7 of module M00001.

C4-dicarboxylic acid cycle, phosphoenolpyruvate carboxykinase type (module M00170, partly present)
(1) Phosphoenolpyruvate => Oxaloacetate. Orthophosphate + Oxaloacetate <=> H2O + Phosphoenolpyruvate + CO2 (R00345, EC 4.1.1.31). Catalysed by phosphoenolpyruvate carboxylase: CSV91_09280.
(2) Oxaloacetate <=> L-Aspartate. Reaction R00355. No gene is listed for this step.
(3) L-Aspartate <=> Oxaloacetate. Reaction R00355. No gene is listed for this step.
(4) Oxaloacetate => Phosphoenolpyruvate. ATP + Oxaloacetate <=> ADP + Phosphoenolpyruvate + CO2 (R00341, EC 4.1.1.49). Catalysed by phosphoenolpyruvate carboxykinase (ATP): pckA (CSV91_04045).

Further reactions
Acetyl-CoA => Malonyl-CoA. ATP + Acetyl-CoA + HCO3- <=> ADP + Orthophosphate + Malonyl-CoA (R00742, EC 6.4.1.2). Catalysed by acetyl-CoA carboxylase, biotin carboxylase subunit: CSV91_05245; acetyl-CoA carboxylase biotin carboxyl carrier protein: accB (CSV91_05255).
Acetoacetyl-CoA <=> Acetyl-CoA. 2 Acetyl-CoA <=> CoA + Acetoacetyl-CoA (R00238, EC 2.3.1.9). Catalysed by acetyl-CoA C-acetyltransferase: CSV91_00980.
Acetyl-CoA <=> Pyruvate. 2 Reduced ferredoxin + Acetyl-CoA + CO2 + 2 H+ <=> 2 Oxidized ferredoxin + Pyruvate + CoA (R01196, EC 1.2.7.1). Catalysed by pyruvate-ferredoxin/flavodoxin oxidoreductase: nifJ (CSV91_08645).
D-Erythrose 4-phosphate + Glycerone phosphate => Sedoheptulose 1,7-bisphosphate. Sedoheptulose 1,7-bisphosphate <=> Glycerone phosphate + D-Erythrose 4-phosphate (R01829, EC 4.1.2.13). Catalysed by fructose-bisphosphate aldolase, class II: fba.
Acetyl-CoA <=> Pyruvate. Pyruvate + CoA + Oxidized flavodoxin <=> Acetyl-CoA + CO2 + Reduced flavodoxin (R10866, EC 1.2.8.1). Catalysed by pyruvate-ferredoxin/flavodoxin oxidoreductase: nifJ.
Pyruvate => Phosphoenolpyruvate. ATP + Pyruvate + Orthophosphate <=> AMP + Phosphoenolpyruvate + Diphosphate (R00206, EC 2.7.9.1). Catalysed by pyruvate, orthophosphate dikinase: CSV91_03495.
CO2 => Formate. CO2 + Hydrogen <=> Formate (R12754, EC 1.17.98.5). Catalysed by formate dehydrogenase (hydrogenase) / hydrogen-dependent carbon dioxide reductase: CSV91_01865.
Formate + Tetrahydrofolate => 10-Formyltetrahydrofolate. Tetrahydrofolate + Formate + ATP <=> ADP + Orthophosphate + 10-Formyltetrahydrofolate (R00943, EC 6.3.4.3). Catalysed by formate--tetrahydrofolate ligase: CSV91_04400.
10-Formyltetrahydrofolate => 5,10-Methenyltetrahydrofolate. 5,10-Methenyltetrahydrofolate + H2O <=> 10-Formyltetrahydrofolate + H+ (R01655, EC 3.5.4.9). Catalysed by methylenetetrahydrofolate dehydrogenase (NADP+) / methenyltetrahydrofolate cyclohydrolase: CSV91_04345; methenyltetrahydrofolate cyclohydrolase: CSV91_04350.
5,10-Methenyltetrahydrofolate => 5,10-Methylenetetrahydrofolate. 5,10-Methylenetetrahydrofolate + NADP+ <=> 5,10-Methenyltetrahydrofolate + NADPH (R01220, EC 1.5.1.5). Catalysed by methylenetetrahydrofolate dehydrogenase (NADP+) / methenyltetrahydrofolate cyclohydrolase: CSV91_04345.
5,10-Methylenetetrahydrofolate => 5-Methyltetrahydrofolate. 5-Methyltetrahydrofolate + NAD+ <=> 5,10-Methylenetetrahydrofolate + NADH + H+ (R07168, EC 1.5.1.54). Catalysed by methylenetetrahydrofolate reductase (NADH): CSV91_09660.
D-Ribose 5-phosphate <=> 5-Phospho-alpha-D-ribose 1-diphosphate. ATP + D-Ribose 5-phosphate <=> AMP + 5-Phospho-alpha-D-ribose 1-diphosphate (R01049, EC 2.7.6.1). Catalysed by ribose-phosphate pyrophosphokinase: CSV91_07915.
alpha-D-Glucose 6-phosphate <=> beta-D-Fructose 6-phosphate (R02740, EC 5.3.1.9). Catalysed by glucose-6-phosphate isomerase: CSV91_01180.
L-Serine => Ammonia + Pyruvate. L-Serine <=> Pyruvate + Ammonia (R00220, EC 4.3.1.17). Catalysed by L-serine dehydratase: CSV91_02745.
Ammonia => Carbamoyl phosphate. ATP + Ammonia + HCO3- <=> ADP + Carbamoyl phosphate + H2O (R00150, EC 2.7.2.2). Catalysed by carbamate kinase: arcC (CSV91_08650).

Modules complete in this genome
Serine biosynthesis, glycerate-3P => serine (M00020)
Cysteine biosynthesis, serine => cysteine (M00021)
Citrate cycle, first carbon oxidation, oxaloacetate => 2-oxoglutarate (M00010)
Glycolysis, core module involving three-carbon compounds (M00002)
PRPP biosynthesis, ribose-5P => PRPP (M00005)
Glycolysis (Embden-Meyerhof pathway), glucose => pyruvate (M00001)
Pentose phosphate pathway, non-oxidative phase, fructose-6P => ribose-5P (M00007)
Phosphate acetyltransferase-acetate kinase pathway, acetyl-CoA => acetate (M00579)
Pyruvate oxidation, pyruvate => acetyl-CoA (M00307)
